One subsystem of AGORA2 Lactobacillus reuteri F275 JCM 1112, a genome-scale metabolic model of Lactobacillus reuteri F275 JCM 1112, version 2.01: 3 reactions and 2 genes.
Reactions are grouped by the subsystem they have in other AGORA2 strains.

- Fumarate + Ubiquinol-8 -> Ubiquinone-8 + Succinate in the cytoplasm. fumarate reductase (EC 1.3.99.1), no gene assigned.
- Fumarate + H2O <-> L-malate in the cytoplasm. Fumarase (EC 4.2.1.2), encoded by 557433.3.peg.1584.
- L-malate + NAD+ -> CO2 + NADH + Pyruvate in the cytoplasm. malic enzyme (NAD) (EC 1.1.1.38), encoded by 557433.3.peg.1585.

Genes: 557433.3.peg.1584, 557433.3.peg.1585

Subsystem: Citric acid cycle